947_or_mb1_mdr_rdr_dp_mb2_lib_bz_fix (JorgeAEP/JorgeEspejel_MasterThesis): Glycine, serine and threonine metabolism
Organism: an organism or community that the file does not name
4 reactions and 4 genes.
The model file names no subsystems; reactions are grouped by the subsystem or pathway that their identifiers have in BiGG, VMH, KEGG or MetaCyc, so a group may be only a fragment of its pathway.

- 2-Aminomalonate semialdehyde + H+ → Aminoacetaldehyde + CO2 in the cytosol. Aminoacetaldehyde CO2 ligase  spontaneous reaction, spontaneous (no gene).
- Glycine + H+ + Succinyl-CoA ⇌ 5-Amino-4-oxopentanoate + CO2 + CoA in the cytosol. ALAS, no gene assigned.
- Betaine aldehyde + H2O + NAD+ → Glycine betaine + 2 H+ + NADH in the cytosol. Betaine-aldehyde dehydrogenase (EC 1.2.1.8), encoded by BCAAOG_03416.
- Glycine + H+ + Lipoylprotein → S Aminomethyldihydrolipoylprotein + CO2 in the cytosol. Glycine-cleavage complex (EC 1.4.4.2), encoded by (BCAAOG_00633 and BCAAOG_00634) or (BCAAOG_00634 and BCAAOG_00635).